Methionine and cysteine metabolism in Bacillus cereus VD156
Subsystem of AGORA2 Bacillus cereus VD156, a genome-scale metabolic model of Bacillus cereus VD156, version 2.01. It holds 38 reactions and 74 genes.

1. 2-Hydroxy-3-keto-5-methylthiopentenyl-1-phosphate isomerase, EC 5.3.2.5
   2-Hydroxy-3-keto-5-methylthiopentenyl-1-phosphate -> 2,3-diketo-5-methylthio-1-phosphopentane  (cytosol)
   Genes: IK7_RS08040 or WP_000014170.1

2. Acireductone Synthase (Homo Sapiens)
   2,3-diketo-5-methylthio-1-phosphopentane + H2O -> 1,2-Dihydroxy-5-(Methylthio)Pent-1-En-3-One + H+ + phosphate  (cytosol)
   Genes: IK7_RS08035 or WP_000027462.1

3. Acireductone Dixoygenase 1 (Homo Sapiens)
   1,2-Dihydroxy-5-(Methylthio)Pent-1-En-3-One + O2 -> 2-keto-4-methylthiobutyrate + Formate + H+  (cytosol)
   Genes: IK7_RS08025

4. 2-keto-4-methylthiobutyrate transamination, EC 2.6.1.5, 2.6.1.57
   2-keto-4-methylthiobutyrate + L-glutamate -> 2-Oxoglutarate + L-methionine  (cytosol)
   Genes: IK7_RS08045

5. Methionine Adenosyltransferase, EC 2.5.1.6
   ATP + H2O + L-methionine -> S-Adenosyl-L-methionine + phosphate + Diphosphate  (cytosol)
   Genes: IK7_RS04000

6. Methyltransferase, EC 2.1.1.-
   5 Methyltetrahydropteroyltri L glutamate + S-Adenosyl-L-homocysteine + H+ <-> S-Adenosyl-L-methionine + Tetrahydropteroyltri L glutamate  (cytosol)
   Genes: IK7_RS08215

7. S-Adenosyl-L-methionine DNA cytosine-5--methyltransferase
   S-Adenosyl-L-methionine + DNA cytosine -> S-Adenosyl-L-homocysteine + DNA 5-methylcytosine + H+  (cytosol)
   Genes: IK7_RS06315

8. Adenosylhomocysteinase, EC 3.3.1.1
   S-Adenosyl-L-homocysteine + H2O <-> Adenosine + L-homocysteine  (cytosol)
   Genes: WP_000806331.1 or WP_000816755.1 or IK7_RS20530 or IK7_RS13955 or IK7_RS06895 or WP_000844905.1 or IK7_RS02380 or IK7_RS13950 or IK7_RS23885 or WP_001007252.1 or WP_000709547.1 or WP_000798723.1 or WP_001001097.1

9. O-Acetyl-L-homoserine acetate-lyase, EC 2.5.1.49
   O-Acetyl-L-homoserine + Reduced thioredoxin + thiosulfate(2-) <-> Acetate + H+ + L-homocysteine + Sulfite + Oxidized thioredoxin  (cytosol)
   Genes: IK7_RS06905 or IK7_RS00880

10. cysteine synthase (Thiosulfate), EC 2.5.1.47
   O-Acetyl-L-serine + Reduced thioredoxin + thiosulfate(2-) <-> Acetate + L-cysteine + H+ + Sulfite + Oxidized thioredoxin  (cytosol)
   Genes: WP_001103851.1 or IK7_RS19375 or IK7_RS00060

11. Cysteine Desulfhydrase, EC 4.4.1.1
   L-cysteine + H2O -> Hydrogen sulfide + Ammonium + Pyruvate  (cytosol)
   Genes: IK7_RS06330 or (WP_000122295.1 or WP_001201908.1 or IK7_RS06900 or WP_001175810.1 or IK7_RS03265)

12. O-acetylhomoserine (thiol)-lyase, EC 2.5.1.49
   O-Acetyl-L-homoserine + Hydrogen sulfide -> Acetate + H+ + L-homocysteine  (cytosol)
   Genes: 1053239.3.166.peg

13. Cystathionine Beta-Synthase, EC 4.2.1.22
   L-homocysteine + L-serine -> L-cystathionine + H2O  (cytosol)
   Genes: 1053239.3.12_5.peg or 1053239.3.1235_8.peg or 1053239.3.3897_5.peg

14. Cystathionine G-Lyase, EC 4.4.1.1
   L-cystathionine + H2O -> 2-Oxobutanoate + L-cysteine + Ammonium  (cytosol)
   Genes: IK7_RS06330

15. O-Acetyl-L-homoserine succinate-lyase (adding cysteine), EC 2.5.1.48
   O-Acetyl-L-homoserine + L-cysteine -> Acetate + L-cystathionine + H+  (cytosol)
   Genes: 1053239.3.1353.peg

16. cystathionine b-lyase, EC 4.4.1.8
   L-cystathionine + H2O -> L-homocysteine + Ammonium + Pyruvate  (cytosol)
   Genes: 1053239.3.1352_18.peg

17. Methionine Synthase, EC 2.1.1.13
   5-Methyltetrahydrofolate + L-homocysteine -> H+ + L-methionine + 5,6,7,8-Tetrahydrofolate  (cytosol)
   Genes: 1053239.3.1355.peg

18. methionine g lyase, EC 4.4.1.11
   H2O + L-methionine -> 2-Oxobutanoate + Methanethiol + Ammonium  (cytosol)
   Genes: WP_001046608.1

19. L-methionine methanethiol-lyase
   L-methionine <-> 2-Aminobut-2-enoate + Methanethiol  (cytosol)
   Genes: WP_001046608.1

20. L-methionine-S-oxide reductase, reversible, EC 1.8.4.13, 1.8.4.14
   L-Methionine Sulfoxide + Reduced thioredoxin <-> H2O + L-methionine + Oxidized thioredoxin  (cytosol)
   Genes: IK7_RS00740 or IK7_RS19310

21. 5 methyltetrahydropteroyltriglutamate homocysteine S methyltransferase, EC 2.1.1.14
   5 Methyltetrahydropteroyltri L glutamate + L-homocysteine -> L-methionine + Tetrahydropteroyltri L glutamate  (cytosol)
   Genes: 1053239.3.1611_18.peg

22. 3-sulfolactate bisulfite-lyase
   3-Sulfolactate <-> H+ + Pyruvate + Sulfite  (cytosol)
   Genes: WP_000581467.1 or WP_033690330.1 or IK7_RS26525 or IK7_RS01830 or IK7_RS12940

23. 3-Mercaptopyruvate:Cyanide Sulfurtransferase, EC 2.8.1.2
   3-mercaptopyruvate + Sulfite -> Pyruvate + thiosulfate(2-)  (cytosol)
   Genes: IK7_RS07630

24. O-succinylhomoserine lyase reversible, EC 4.2.99.9
   L-cysteine + O-Succinyl-L-homoserine <-> L-cystathionine + H+ + Succinate  (cytosol)
   Genes: IK7_RS06905 or WP_000103871.1

25. cysteine synthase, EC 2.5.1.47
   O-Acetyl-L-serine + Hydrogen sulfide -> Acetate + L-cysteine + H+  (cytosol)
   Genes: 1053239.3.12_5.peg or 1053239.3.1235_8.peg or 1053239.3.3897_5.peg

26. O-succinylhomoserine lyase (H2S), irreversible, EC 4.2.99.9
   Hydrogen sulfide + O-Succinyl-L-homoserine -> H+ + L-homocysteine + Succinate  (cytosol)
   Genes: IK7_RS00880

27. S-adenosylhomocysteine nucleosidase reversible, EC 3.2.2.9
   S-Adenosyl-L-homocysteine + H2O <-> Adenine + S-Ribosyl-L-homocysteine  (cytosol)
   Genes: (IK7_RS15870 or IK7_RS06320) and (WP_002181670.1 or IK7_RS15870 or IK7_RS06320 or WP_033690110.1)

28. S-ribosylhomocysteine cleavage enzyme, EC 4.4.1.21
   S-Ribosyl-L-homocysteine -> 4,5-dihydroxy-2,3-pentanedione + L-homocysteine  (cytosol)
   Genes: WP_001141371.1 or IK7_RS03840

29. S-adenosyl-L-methionine:(S)-corytuberine N-methyltransferase
   S-Adenosyl-L-methionine + (S)-Corytuberine <-> S-Adenosyl-L-homocysteine + Magnoflorine  (cytosol)
   Genes: WP_000444379.1 or IK7_RS22405

30. S-adenosyl-L-methionine:S-adenosyl-L-methionine 3-amino-3-carboxypropyltransferase
   3 S-Adenosyl-L-methionine <-> 3 5-Methylthioadenosine + 4 H+ + Nicotianamine  (cytosol)
   Genes: WP_001103851.1 or IK7_RS00060 or IK7_RS19375

31. homoserine O-trans-acetylase, EC 2.3.1.31
   Acetyl-CoA + L-homoserine <-> O-Acetyl-L-homoserine + CoA  (cytosol)
   Genes: 1053239.3.810.peg

32. homoserine O-succinyltransferase, EC 2.3.1.46
   L-homoserine + Succinyl-CoA -> CoA + O-Succinyl-L-homoserine  (cytosol)
   Genes: 1053239.3.167.peg

33. O-succinylhomoserine lyase (elimination)
   H2O + O-Succinyl-L-homoserine -> 2-Oxobutanoate + H+ + Ammonium + Succinate  (cytosol)
   Genes: WP_000103871.1 or IK7_RS06905

34. 3-Mercaptolactate:NAD+ Oxidoreductase, EC 1.1.1.27
   3-Mercaptolactate + NAD+ <-> H+ + 3-mercaptopyruvate + NADH  (cytosol)
   Genes: IK7_RS02805 or WP_000820650.1 or IK7_RS18950 or WP_000715321.1 or WP_000715349.1 or IK7_RS03455

35. 3-Mercaptopyruvate Sulfurtransferase, EC 2.8.1.2
   hydrogen cyanide + 3-mercaptopyruvate -> H+ + Pyruvate + thiocyanate  (cytosol)
   Genes: IK7_RS07630

36. RE3009C
   Phosphoadenosine phosphosulfate + Reduced thioredoxin -> 2 H+ + adenosine 3,5-bismonophosphate(4-) + Sulfite + Oxidized thioredoxin  (cytosol)
   Genes: IK7_RS21390 and IK7_RS21390

37. Serine acetyltransferase (EC 2.3.1.30)
   Acetyl-CoA + L-serine -> O-Acetyl-L-serine + CoA  (cytosol)
   Genes: 1053239.3.1634_3.peg or 1053239.3.4572_1.peg

38. L-Serine Ammonia-Lyase Ec:4.3.1.17
   L-serine -> Ammonium + Pyruvate  (cytosol)
   Genes: (IK7_RS28165 or IK7_RS07515 or IK7_RS28045) and IK7_RS07520

Genes: IK7_RS08215, WP_000806331.1, WP_000816755.1, IK7_RS20530, IK7_RS13955, IK7_RS06895, WP_000844905.1, IK7_RS02380, IK7_RS13950, IK7_RS23885, WP_001007252.1, WP_000709547.1, WP_000798723.1, WP_001001097.1, IK7_RS15870, IK7_RS06320, WP_002181670.1, WP_033690110.1, 1053239.3.166.peg, IK7_RS06905, IK7_RS00880, IK7_RS06315, WP_000444379.1, IK7_RS22405, WP_001103851.1, IK7_RS00060, IK7_RS19375, IK7_RS06330, WP_000122295.1, WP_001201908.1, IK7_RS06900, WP_001175810.1, IK7_RS03265, 1053239.3.12_5.peg, 1053239.3.1235_8.peg, 1053239.3.3897_5.peg, 1053239.3.1352_18.peg, IK7_RS08025, IK7_RS08035, WP_000027462.1, IK7_RS08040, WP_000014170.1, IK7_RS07630, 1053239.3.810.peg, 1053239.3.167.peg, IK7_RS02805, WP_000820650.1, IK7_RS18950, WP_000715321.1, WP_000715349.1, IK7_RS03455, IK7_RS04000, 1053239.3.1353.peg, WP_001046608.1, 1053239.3.1355.peg, IK7_RS00740, IK7_RS19310, 1053239.3.1611_18.peg, IK7_RS21390, WP_001141371.1, IK7_RS03840, 1053239.3.1634_3.peg, 1053239.3.4572_1.peg, WP_000103871.1, WP_000581467.1, WP_033690330.1, IK7_RS26525, IK7_RS01830, IK7_RS12940, IK7_RS08045, IK7_RS28165, IK7_RS07515, IK7_RS28045, IK7_RS07520